Stanieria-Cyanosphaera (paromita98/RECONSTRUCTION-OF-GENOME-SCALE-METABOLIC-MODEL): sucrose degradation IV (sucrose phosphorylase)
Organism: Stanieria cyanosphaera
13 reactions and 1 gene.

reaction | equation | compartment | EC | gene rule | PMID
sucrose:phosphate alpha-D-glucosyltransferase | Phosphate + Sucrose -> Glucose-1-phosphate + D-Fructose | cytosol | 2.4.1.7 | - | -
ATP:D-fructose 6-phosphotransferase | ATP + D-Fructose -> H+ + ADP + D-fructose-6-phosphate | cytosol | 2.7.1.4 | - | -
D-glucose-6-phosphate aldose-ketose-isomerase | D-glucose-6-phosphate <-> D-fructose-6-phosphate | cytosol | 5.3.1.9 | NC_019748_1_2183164_2184684 | -
beta-D-Glucose 6-phosphate ketol-isomerase | beta-D-Glucose 6-phosphate <-> D-fructose-6-phosphate | cytosol | 5.3.1.9 | NC_019748_1_2183164_2184684 | -
ATP:D-fructose 6-phosphotransferase | ATP + D-Fructose -> H+ + ADP + 6-O-phosphonato-beta-D-fructofuranose | cytosol | 2.7.1.4 | - | -
alpha-D-Glucose 6-phosphate ketol-isomerase | 6-O-phosphonato-alpha-D-glucopyranose <-> 6-O-phosphonato-beta-D-fructofuranose | cytosol | 5.3.1.9 | NC_019748_1_2183164_2184684 | -
alpha-D-Glucose 1-phosphate 1,6-phosphomutase | Glucose-1-phosphate <-> D-glucose-6-phosphate | cytosol | 5.4.2.2, 2.7.5.1 | - | -
alpha-D-Glucose 6-phosphate ketol-isomerase | D-glucose-6-phosphate <-> beta-D-Glucose 6-phosphate | cytosol | 5.3.1.9 | NC_019748_1_2183164_2184684 | -
alpha-D-glucose 1,6-phosphomutase | Glucose-1-phosphate <-> beta-D-Glucose 6-phosphate | cytosol | 5.4.2.2, 2.7.5.1 | - | -
D-Ribose 1,5-phosphomutase | Ribose 1-phosphate <-> ribose-5-phosphate | cytosol | 5.4.2.2, 2.7.5.1 | - | -
alpha-D-Hexose 1-phosphate 1,6-phosphomutase | alpha-D-Hexose 1-phosphate <-> alpha-D-Hexose 6-phosphate | cytosol | 5.4.2.2, 2.7.5.1 | - | -
D-Ribose 1,5-phosphomutase | Ribose 1-phosphate <-> alpha-D-Ribose 5-phosphate | cytosol | 5.4.2.2, 2.7.5.1 | - | -
ATP:D-fructose 6-phosphotransferase | ATP + FRUCTOSE -> H+ + ADP + 6-O-phosphonato-beta-D-fructofuranose | cytosol | 2.7.1.4 | - | -